LF_bin_16_pep (JianfengLiu1/Biohydrogen_GEMs_iMeta): Fatty acid activation
Organism: an organism or community that the file does not name
3 reactions and 1 gene.
The model file names no subsystems; reactions are grouped by the subsystem or pathway that their identifiers have in BiGG, VMH, KEGG or MetaCyc, so a group may be only a fragment of its pathway.

1. Fatty acid  CoA ligase  hexadecanoate, EC 6.2.1.3
   ATP + CoA + Hexadecanoate (n-C16:0) → AMP + Palmitoyl-CoA (n-C16:0CoA) + Diphosphate  (cytosol)
   Genes: LF_bin_16_GM001448
   Rhea 30751, 30752; KEGG R01280; MetaNetX MNXR99153

2. Fatty acid  CoA ligase  hexadecenoate
   ATP + CoA + Hexadecenoate (n-C16:1) → AMP + Hexadecenoyl-CoA (n-C16:1CoA) + Diphosphate  (cytosol)
   Genes: LF_bin_16_GM001448
   MetaNetX MNXR99156

3. Fatty acid  CoA ligase  octadecenoate
   ATP + CoA + Octadecenoate (n-C18:1) → AMP + Octadecenoyl-CoA (n-C18:1CoA) + Diphosphate  (cytosol)
   Genes: LF_bin_16_GM001448
   MetaNetX MNXR99168